Arginine and proline metabolism in Petrotoga mobilis (strain DSM 10674 / SJ95)
Subsystem of Path2Models BMID000000141646, a genome-scale metabolic model of Petrotoga mobilis (strain DSM 10674 / SJ95). It holds 43 reactions and 46 genes.
The model assigns no subsystems; reactions are grouped by the KEGG pathway of their KEGG reaction, so a group may be only a fragment of its pathway. Arrows are two-way because the pipeline did not curate directions.

- H(+) + L-glutamine zwitterion + ADP + phosphate ⇌ NH4(+) + ATP + L-glutamate in the intracellular. L-Glutamate:ammonia ligase (ADP-forming) (EC 6.3.1.2), encoded by Pmob_1793 or MetaCyc_GH51_1840_MONOMER. KEGG R00253.
- H2O + NAD(+) + L-glutamate ⇌ H(+) + NADH(2-) + NH4(+) + 2-oxoglutarate in the intracellular. L-glutamate:NAD+ oxidoreductase (deaminating) (EC 1.4.1.2, 1.4.1.3, 1.4.1.4), encoded by Pmob_1583 or Pmob_1813 or Pmob_0313 or Pmob_1795 or Pmob_1817 or Pmob_1900. KEGG R00243.
- H2O + NADP(+) + L-glutamate ⇌ H(+) + NH4(+) + 2-oxoglutarate + NADPH in the intracellular. L-Glutamate:NADP+ oxidoreductase (deaminating) (EC 1.4.1.13, 1.4.1.2, 1.4.1.3, 1.4.1.4), encoded by Pmob_1583 or Pmob_1813 or Pmob_0313 or Pmob_1795 or Pmob_1817 or Pmob_1900 or MetaCyc_GH51_1955_MONOMER or MetaCyc_GH51_1861_MONOMER. KEGG R00248.
- 2-oxoglutarate + N(2)-acetyl-L-ornithine zwitterion ⇌ 2-acetamido-5-oxopentanoate + L-glutamate in the intracellular. N2-Acetyl-L-ornithine:2-oxoglutarate aminotransferase (EC 2.6.1.11), encoded by Pmob_1698 or MetaCyc_GH51_1743_MONOMER. KEGG R02283.
- H(+) + N-acetyl-L-gamma-glutamyl phosphate(3-) + NADPH ⇌ 2-acetamido-5-oxopentanoate + NADP(+) + phosphate in the intracellular. N-acetyl-L-glutamate-5-semialdehyde:NADP+ 5-oxidoreductase (phosphrylating) (EC 1.2.1.38), encoded by Pmob_1702 or MetaCyc_GH51_1747_MONOMER. KEGG R03443.
- 2 H2O + (S)-1-pyrroline-5-carboxylate + NADP(+) ⇌ H(+) + NADPH + L-glutamate in the intracellular. (S)-1-pyrroline-5-carboxylate:NADP+ oxidoreductase (EC 1.5.1.12), encoded by Pmob_0275 or MetaCyc_GH51_277_MONOMER. KEGG R00708.
- 2 H2O + (S)-1-pyrroline-5-carboxylate + NAD(+) ⇌ H(+) + NADH(2-) + L-glutamate in the intracellular. (S)-1-pyrroline-5-carboxylate:NAD+ oxidoreductase (EC 1.5.1.-, 1.5.1.12), encoded by Pmob_0275. KEGG R00707.
- H(+) + CoA + N-acetyl-L-glutamate(2-) ⇌ acetyl-CoA(4-) + L-glutamate in the intracellular. acetyl-CoA:L-glutamate N-acetyltransferase (EC 2.1.4.1, 2.3.1.1), encoded by Pmob_1696 or MetaCyc_GH51_1741_MONOMER. KEGG R00259.
- L-ornithinium(1+) + N-acetyl-L-glutamate(2-) ⇌ N(2)-acetyl-L-ornithine zwitterion + L-glutamate in the intracellular. N2-Acetyl-L-ornithine:L-glutamate N-acetyltransferase (EC 2.3.1.35), encoded by Pmob_1696 or MetaCyc_GH51_1741_MONOMER. KEGG R02282.
- H2O + N(2)-acetyl-L-ornithine zwitterion ⇌ L-ornithinium(1+) + acetate in the intracellular. N2-Acetyl-L-ornithine amidohydrolase (EC 3.5.1.14, 3.5.1.16), encoded by Pmob_1696. KEGG R00669.
- H(+) + L-citrulline zwitterion + phosphate ⇌ L-ornithinium(1+) + carbamoyl phosphate(2-) in the intracellular. Carbamoyl-phosphate:L-ornithine carbamoyltransferase (EC 2.1.3.3), encoded by Pmob_0068 or MetaCyc_GH51_68_MONOMER. KEGG R01398.
- H(+) + L-ornithinium(1+) ⇌ putrescine + CO(2) in the intracellular. L-ornithine carboxy-lyase (putrescine-forming) (EC 4.1.1.17), encoded by Pmob_0531. KEGG R00670.
- 2 H(+) + carbamoyl phosphate(2-) + ADP ⇌ CO(2) + NH4(+) + ATP in the intracellular. ATP:carbamate phosphotransferase (EC 2.7.2.2), encoded by Pmob_0069 or MetaCyc_GH51_69_MONOMER. KEGG R00150.
- H(+) + S-adenosyl-L-methionine ⇌ CO(2) + S-adenosylmethioninaminium in the intracellular. S-adenosyl-L-methionine carboxy-lyase [(5-deoxy-5-adenosyl)(3-aminopropyl)methylsulfonium-forming] (EC 4.1.1.50), encoded by Pmob_1418 or MetaCyc_GH51_1453_MONOMER. KEGG R00178.
- H(+) + spermidine(3+) + 5'-S-methyl-5'-thioadenosine ⇌ putrescine + S-adenosylmethioninaminium in the intracellular. S-adenosylmethioninamine:putrescine 3-aminopropyltransferase (EC 2.5.1.16), encoded by Pmob_1417 or MetaCyc_GH51_1452_MONOMER. KEGG R01920.
- H(+) + 5'-S-methyl-5'-thioadenosine + spermine(4+) ⇌ spermidine(3+) + S-adenosylmethioninaminium in the intracellular. S-adenosylmethioninamine:spermidine 3-aminopropyltransferase (EC 2.5.1.16, 2.5.1.22), encoded by Pmob_1417. KEGG R02869.
- 3 H(+) + carbamoyl phosphate(2-) + 2 ADP + phosphate ⇌ CO(2) + NH4(+) + H2O + 2 ATP in the intracellular. Carbon-dioxide:ammonia ligase (ADP-forming,carbamate-phosphorylating) (EC 6.3.4.16), encoded by Pmob_0069 or MetaCyc_GH51_1744_MONOMER or MetaCyc_GH51_1745_MONOMER. KEGG R00149.
- H2O + 4-guanidiniumylbutanamide(1+) ⇌ 4-guanidinobutanoic acid zwitterion + NH4(+) in the intracellular. 4-Guanidinobutanamide amidohydrolase (EC 3.5.1.4), encoded by Pmob_0539. KEGG R03180.
- H2O + L-argininium(1+) ⇌ NH4(+) + L-citrulline zwitterion in the intracellular. L-Arginine iminohydrolase (EC 3.5.3.15, 3.5.3.6), encoded by Pmob_0902 or MetaCyc_GH51_934_MONOMER. KEGG R00552.
- 4 H2O + 2 L-citrulline zwitterion + 2 nitric oxide + 3 NADP(+) ⇌ H(+) + 4 dioxygen + 3 NADPH + 2 L-argininium(1+) in the intracellular. L-Arginine,NADPH:oxygen oxidoreductase (nitric-oxide-forming) (EC 1.14.13.165, 1.14.13.39), encoded by Pmob_0902. KEGG R00557.
- L-argininium(1+) + fumarate(2-) ⇌ (N(omega)-L-arginino)succinate(1-) in the intracellular. 2-(Nomega-L-arginino)succinate arginine-lyase (fumarate-forming) (EC 4.3.2.1), encoded by Pmob_1701 or MetaCyc_GH51_1746_MONOMER. KEGG R01086.
- H(+) + diphosphate(3-) + AMP + (N(omega)-L-arginino)succinate(1-) ⇌ L-citrulline zwitterion + ATP + L-aspartate(1-) in the intracellular. L-Citrulline:L-aspartate ligase (AMP-forming) (EC 6.3.4.5), encoded by MetaCyc_GH51_1745_MONOMER. KEGG R01954.
- H2O + L-argininium(1+) ⇌ L-ornithinium(1+) + urea in the intracellular. L-Arginine amidinohydrolase (EC 3.5.3.1), no gene assigned. KEGG R00551.
- L-ornithinium(1+) + 2-oxoglutarate ⇌ L-glutamic 5-semialdehyde zwitterion + L-glutamate in the intracellular. L-Ornithine:2-oxo-acid aminotransferase (EC 2.6.1.13), encoded by MetaCyc_GH51_1743_MONOMER. KEGG R00667.
- H2O + L-glutamic 5-semialdehyde zwitterion + NAD(+) ⇌ 2 H(+) + NADH(2-) + L-glutamate in the intracellular. L-Glutamate 5-semialdehyde:NAD+ oxidoreductase (EC 1.5.1.12), encoded by Pmob_0275. KEGG R00245.
- 2-oxoglutarate + 4-hydroxy-L-glutamate(1-) ⇌ L-glutamate + D-4-hydroxy-2-oxoglutarate in the intracellular. L-erythro-4-hydroxyglutamate:2-oxoglutarate aminotransferase (EC 2.6.1.1, 2.6.1.23), encoded by Pmob_0313 or Pmob_1817. KEGG R05052.
- pyruvate + glyoxylate ⇌ D-4-hydroxy-2-oxoglutarate in the intracellular. D-4-Hydroxy-2-oxoglutarate glyoxylate-lyase (EC 4.1.1.3, 4.1.2.14, 4.1.3.16), encoded by Pmob_1439 or Pmob_1666. KEGG R00471.
- 4-hydroxy-L-glutamate(1-) + oxaloacetate ⇌ D-4-hydroxy-2-oxoglutarate + D-aspartate(1-) in the intracellular. D-Aspartate:2-oxoglutarate aminotransferase (EC 2.6.1.21), encoded by Pmob_0313 or Pmob_1817. KEGG R05053.
- ATP + L-glutamate ⇌ L-gamma-glutamyl phosphate(2-) + ADP in the intracellular. ATP:L-glutamate 5-phosphotransferase (EC 2.7.2.11), encoded by Pmob_1707 or MetaCyc_GH51_1752_MONOMER. KEGG R00239.
- H(+) + L-gamma-glutamyl phosphate(2-) + NADPH ⇌ L-glutamic 5-semialdehyde zwitterion + NADP(+) + phosphate in the intracellular. L-glutamate-5-semialdehyde:NADP+ 5-oxidoreductase (phosphorylating) (EC 1.2.1.41), encoded by Pmob_0217 or MetaCyc_GH51_219_MONOMER. KEGG R03313.
- H(+) + H2O + (S)-1-pyrroline-5-carboxylate ⇌ L-glutamic 5-semialdehyde zwitterion in the intracellular. R03314, no gene assigned. KEGG R03314.
- 2 H(+) + (S)-1-pyrroline-5-carboxylate + NADPH ⇌ L-proline + NADP(+) in the intracellular. L-Proline:NADP+ 5-oxidoreductase (EC 1.5.1.2), encoded by Pmob_0218 or MetaCyc_GH51_220_MONOMER. KEGG R01251.
- H(+) + H(+) + NADPH + 1-pyrroline-3-hydroxy-5-carboxylate ⇌ NADP(+) + trans-4-hydroxy-L-proline zwitterion in the intracellular. trans-4-Hydroxy-L-proline:NADP+ 5-oxidoreductase (EC 1.5.1.12, 1.5.1.2), encoded by Pmob_0218. KEGG R03293.
- H(+) + H(+) + NADH(2-) + 1-pyrroline-3-hydroxy-5-carboxylate ⇌ NAD(+) + trans-4-hydroxy-L-proline zwitterion in the intracellular. trans-4-Hydroxy-L-proline:NAD+ 5-oxidoreductase (EC 1.5.1.12, 1.5.1.2), encoded by Pmob_0218. KEGG R03291.
- H(+) + FADH2 + 1-pyrroline-3-hydroxy-5-carboxylate ⇌ trans-4-hydroxy-L-proline zwitterion + FAD in the intracellular. trans-4-Hydroxy-L-proline:(acceptor) oxidoreductase (EC 1.5.-.-, 1.5.1.12, 1.5.99.8), encoded by Pmob_0218. KEGG R03295.
- H(+) + H(+) + NADH(2-) + (S)-1-pyrroline-5-carboxylate ⇌ L-proline + NAD(+) in the intracellular. L-Proline:NAD+ 5-oxidoreductase (EC 1.5.1.2, 1.5.99.8), encoded by Pmob_0218. KEGG R01248.
- 2 H2O + NAD(+) + 1-pyrroline-3-hydroxy-5-carboxylate ⇌ H(+) + NADH(2-) + 4-hydroxy-L-glutamate(1-) in the intracellular. L-1-Pyrroline-3-hydroxy-5-carboxylate:NAD+ oxidoreductase (EC 1.5.1.-, 1.5.1.12), encoded by Pmob_0275 or MetaCyc_GH51_277_MONOMER. KEGG R04444.
- 2 H2O + NADP(+) + 1-pyrroline-3-hydroxy-5-carboxylate ⇌ H(+) + 4-hydroxy-L-glutamate(1-) + NADPH in the intracellular. L-1-Pyrroline-3-hydroxy-5-carboxylate:NADP+ oxidoreductase (EC 1.5.1.12), encoded by Pmob_0275. KEGG R04445.
- H2O + L-4-hydroxyglutamate semialdehyde + NAD(+) ⇌ 2 H(+) + NADH(2-) + 4-hydroxy-L-glutamate(1-) in the intracellular. L-erythro-4-Hydroxyglutamate:NAD+ oxidoreductase (EC 1.5.1.12, 1.5.99.8), encoded by Pmob_0275. KEGG R05051.
- H(+) + AH2 + (S)-1-pyrroline-5-carboxylate ⇌ L-proline + an oxidized electron acceptor in the intracellular. L-proline:(acceptor) oxidoreductase (EC 1.5.99.8), encoded by Pmob_0218. KEGG R01253.
- H2O + D-nopalinate(1-) + NADP(+) ⇌ H(+) + 2-oxoglutarate + NADPH + L-argininium(1+) in the intracellular. N2-(D-1,3-dicarboxypropyl)-L-arginine:NADP+ oxidoreductase (L-arginine-forming) (EC 1.5.1.19), encoded by MetaCyc_GH51_1017_MONOMER. KEGG R00563.
- H2O + L-glutamine zwitterion ⇌ NH4(+) + L-glutamate in the intracellular. L-Glutamine amidohydrolase (EC 1.4.1.13, 1.4.7.1, 3.5.1.2, 3.5.1.38, 4.3.3.6, 6.3.5.4, 6.3.5.5), encoded by Pmob_1793 or MetaCyc_GH51_1744_MONOMER or MetaCyc_GH51_1745_MONOMER or MetaCyc_GH51_1955_MONOMER or MetaCyc_GH51_1841_MONOMER. KEGG R00256.
- ATP + N-acetyl-L-glutamate(2-) ⇌ N-acetyl-L-gamma-glutamyl phosphate(3-) + ADP in the intracellular. ATP:N-acetyl-L-glutamate 5-phosphotransferase (EC 2.7.2.8), encoded by Pmob_1697 or MetaCyc_GH51_1742_MONOMER. KEGG R02649.

Genes: Pmob_0069, MetaCyc_GH51_69_MONOMER, Pmob_1701, MetaCyc_GH51_1746_MONOMER, Pmob_1583, Pmob_1813, Pmob_0313, Pmob_1795, Pmob_1817, Pmob_1900, MetaCyc_GH51_1955_MONOMER, MetaCyc_GH51_1861_MONOMER, Pmob_1793, MetaCyc_GH51_1840_MONOMER, Pmob_0275, MetaCyc_GH51_277_MONOMER, Pmob_1417, MetaCyc_GH51_1452_MONOMER, Pmob_1418, MetaCyc_GH51_1453_MONOMER, Pmob_0068, MetaCyc_GH51_68_MONOMER, Pmob_1696, MetaCyc_GH51_1741_MONOMER, Pmob_1697, MetaCyc_GH51_1742_MONOMER, Pmob_1702, MetaCyc_GH51_1747_MONOMER, Pmob_1698, MetaCyc_GH51_1743_MONOMER, Pmob_0218, MetaCyc_GH51_220_MONOMER, Pmob_1439, Pmob_1666, Pmob_0539, Pmob_0531, Pmob_1707, MetaCyc_GH51_1752_MONOMER, Pmob_0217, MetaCyc_GH51_219_MONOMER, Pmob_0902, MetaCyc_GH51_934_MONOMER, MetaCyc_GH51_1744_MONOMER, MetaCyc_GH51_1745_MONOMER, MetaCyc_GH51_1841_MONOMER, MetaCyc_GH51_1017_MONOMER